One subsystem of rFASTCORMICS_Mouse_brain (BaloniLab/iMiceBrain), a genome-scale metabolic model of Mus musculus: 11 reactions and 51 genes.

- H+ + NADPH + Oxygen + Estrone -> NADP+ + H2O + 16Alpha-Hydroxyestrone in the endoplasmic_reticulum. Unspecific Monooxygenase (EC 1.14.13.-, 1.14.14.1), encoded by Cyp1a1 or Cyp1a2 or Cyp2e1 or Cyp3a25 or Cyp3a13 or Cyp3a16 or Cyp3a44 or Cyp3a11 or Cyp3a59 or Cyp3a57 or Cyp3a41b or Cyp2c38 or Cyp2c29 or Cyp2c39 or Cyp2d22 or Cyp2a4 or Cyp2a5 or Cyp19a1 or Cyp2c66 or Cyp2c65 or Cyp4b1 or Cyp2b10 or Cyp3a41a or Cyp2f2 or Cyp2c55 or Cyp2j6 or Cyp4f15 or Cyp1b1 or Cyp4x1 or Cyp2s1 or Cyp4f40 or Cyp4f14.
- Oxygen + H+ + NADPH + Pregnenolone -> H2O + NADP+ + 17Alpha-Hydroxypregnenolone in the cytoplasm. Steroid 17Alpha-Monooxygenase, encoded by Cyp17a1.
- Oxygen + 2 H+ + 2 NADPH + 17Alpha-Hydroxypregnenolone -> 2 H2O + 2 NADP+ + Acetaldehyde + 3Beta-Hydroxyandrost-5-En-17-One in the cytoplasm. 17Alpha-Hydroxypregnenolone Acetaldehyde-Lyase, encoded by Cyp17a1.
- 3'-Phosphoadenylyl Sulfate + 17Alpha-Hydroxypregnenolone -> H+ + Adenosine 3,5-Bismonophosphate + 17Alpha-Hydroxypregnenolone Sulfate in the cytoplasm. Alcohol Sulfotransferase, encoded by Sult2b1.
- NAD+ + 3Beta-Hydroxyandrost-5-En-17-One -> H+ + NADH + Androst-5-Ene-3,17-Dione in the endoplasmic_reticulum. 3Beta-Hydroxy-Delta5-Steroid Dehydrogenase, encoded by Hsd3b6 or Hsd3b1 or Hsd3b5 or Hsd3b3 or Hsd3b2 or Hsd3b4 or Hsd3b8.
- H+ + NAD+ + Androst-5-Ene-3,17-Dione -> NADH + Androst-4-Ene-3,17-Dione in the endoplasmic_reticulum. Steroid Delta-Isomerase, encoded by Hsd3b6 or Hsd3b1 or Hsd3b5 or Hsd3b3 or Hsd3b2 or Hsd3b4 or Hsd3b8.
- H+ + NADPH + Testosterone -> NADP+ + 17Beta-Hydroxy-5Alpha-Androstan-3-One in the cytoplasm. 3-Oxo-5Alpha-Steroid 4-Dehydrogenase (NADP+), encoded by Srd5a2 or Srd5a3 or Srd5a1.
- H+ + NADPH + Androst-4-Ene-3,17-Dione <-> NADP+ + 5Alpha-Androstane-3,17-Dione in the cytoplasm. Delta4-3-Oxosteroid 5Beta-Reductase, encoded by Akr1d1.
- Oxygen + 2 H+ + Testosterone -> H2O + W Hydroxy Testosterone in the cytoplasm. Unspecific Monooxygenase, encoded by Cyp2d22 or Cyp3a41b or Cyp3a11 or Cyp3a41a or Cyp3a44 or Cyp3a16 or Cyp2c55 or Cyp2e1 or Cyp2j6 or Cyp19a1 or Cyp1b1 or Cyp2c66 or Cyp2c65 or Cyp2c38 or Cyp2c29 or Cyp2c39 or Cyp1a1 or Cyp1a2 or Cyp4b1 or Cyp2u1 or Cyp3a25 or Cyp3a13 or Cyp3a59 or Cyp3a57 or Cyp2s1 or Cyp4f40 or Cyp4f14 or Cyp4x1 or Cyp4f15 or Cyp2b10 or Cyp2f2 or Cyp2a4 or Cyp2a5.
- 2 H2O + 17Beta-Estradiol-3,4-Semiquinone <-> Hydrogen Peroxide + 4-Hydroxyestradiol in the cytoplasm. Peroxidase, encoded by Mpo or Tpo or Prdx6 or Lpo or Epx.
- 2 H2O + 17Beta-Estradiol-3,4-Semiquinone <-> Hydrogen Peroxide + 4-Hydroxyestradiol in the lysosome. Peroxidase, encoded by Mpo or Tpo or Prdx6 or Lpo or Epx.

Genes: Cyp1a1, Cyp1a2, Cyp2e1, Cyp3a25, Cyp3a13, Cyp3a16, Cyp3a44, Cyp3a11, Cyp3a59, Cyp3a57, Cyp3a41b, Cyp2c38, Cyp2c29, Cyp2c39, Cyp2d22, Cyp2a4, Cyp2a5, Cyp19a1, Cyp2c66, Cyp2c65, Cyp4b1, Cyp2b10, Cyp3a41a, Cyp2f2, Cyp2c55, Cyp2j6, Cyp4f15, Cyp1b1, Cyp4x1, Cyp2s1, Cyp4f40, Cyp4f14, Cyp17a1, Sult2b1, Hsd3b6, Hsd3b1, Hsd3b5, Hsd3b3, Hsd3b2, Hsd3b4, Hsd3b8, Srd5a2, Srd5a3, Srd5a1, Akr1d1, Cyp2u1, Mpo, Tpo, Prdx6, Lpo, Epx

Subsystem: Androgen and estrogen synthesis and metabolism